Beta-alanine metabolism in Saccharomyces cerevisiae S288C
Subsystem of The Consensus Genome-Scale Metabolic Model of Yeast (hongzhonglu/digital_cell_course), a genome-scale metabolic model of Saccharomyces cerevisiae S288C. It holds 4 reactions and 3 genes.

- 3-aminopropanal + H2O + NAD => beta-alanine + 2 H+ + NADH in the cytoplasm. aldehyde dehydrogenase (3-aminopropanal, NAD) (EC 1.2.1.3), encoded by HFD1 or ALD3 or ALD2. PMID 12586697.
- 2-oxoglutarate + beta-alanine <=> L-glutamate + 3-oxopropanoate in the cytoplasm. beta-alanine:2-oxoglutarate aminotransferase (EC 2.6.1.19, 2.6.1.55), no gene assigned. metabolites observed in metabolomics data (PR #156)
- CoA + NAD + 3-oxopropanoate => acetyl-CoA + CO2 + NADH in the cytoplasm. 3-Oxopropanoate:NAD+ oxidoreductase (decarboxylating, CoA-acetylating) (EC 1.2.1.-, 1.2.1.18, 1.2.1.27), no gene assigned. metabolites observed in metabolomics data (PR #156)
- CoA + NADP(+) + 3-oxopropanoate => acetyl-CoA + CO2 + NADPH in the cytoplasm. 3-Oxopropanoate:NADP+ oxidoreductase (decarboxylating, CoA-acetylating) (EC 1.2.1.-, 1.2.1.18), no gene assigned. metabolites observed in metabolomics data (PR #156)